One subsystem of Treponema_bryantii_NK4A124_[TrebryNK4A124_FD] (thh32/MiMiC2), a genome-scale metabolic model of Treponema bryantii NK4A124: 23 reactions and 5 genes.

reaction | equation | compartment | EC | gene rule | PMID
3-methyl-2-oxobutanoate:NAD+ oxidoreductase (CoA-mehtylpropanoylating) | NAD + CoA + 3-Methyl-2-oxobutanoate → CO2 + NADH + Isobutyryl-CoA | cytosol | 1.2.1.25 | scaffold00009_150647_149601 | -
4-methyl-2-oxopentanoate:NAD+ oxidoreductase (CoA-mehtylpropanoylating) | NAD + CoA + 4MOP → CO2 + NADH + Isovaleryl-CoA | cytosol | 1.2.1.25 | scaffold00009_150647_149601 | -
(S)-3-methyl-2-oxopentanoate:NAD+ 2-oxidoreductase (CoA-methylbutanoylating) | NAD + CoA + 3MOP → CO2 + NADH + 2-Methylbutyryl-CoA | cytosol | 1.2.1.25 | scaffold00009_150647_149601 | -
(3R)-3-Hydroxypalmitoyl-[acyl-carrier-protein]:NADP+ oxidoreductase | NADP + R-3-hydroxypalmitoyl-acyl-carrierprotein- ⇌ H+ + NADPH + 3-oxohexadecanoyl-acp | cytosol | 1.1.1.100 | scaffold00007_168353_167583 | -
(3R)-3-Hydroxyhexanoyl-[acyl-carrier-protein]:NADP+ oxidoreductase | NADP + D-3-Hydroxyhexanoyl-[acp] ⇌ H+ + NADPH + 3-Oxohexanoyl-[acp] | cytosol | 1.1.1.100 | scaffold00007_168353_167583 | -
(3R)-3-Hydroxybutanoyl-[acyl-carrier protein]:NADP+ oxidoreductase | NADP + (R)-3-Hydroxybutanoyl-[acyl-carrier protein] ⇌ H+ + NADPH + Acetoacetyl-ACP | cytosol | 1.1.1.100 | scaffold00007_168353_167583 | -
(3R)-3-Hydroxydodecanoyl-[acyl-carrier-protein]:NADP+ oxidoreductase | NADP + D-3-Hydroxydodecanoyl-[acp] ⇌ H+ + NADPH + 3-oxododecanoyl-acp | cytosol | 1.1.1.100 | scaffold00007_168353_167583 | -
(3R)-3-Hydroxyoctanoyl-[acyl-carrier-protein]:NADP+ oxidoreductase | NADP + (R)-3-Hydroxyoctanoyl-[acyl-carrier protein] ⇌ H+ + NADPH + 3-oxooctanoyl-acp | cytosol | 1.1.1.100 | scaffold00007_168353_167583 | -
(3R)-3-Hydroxytetradecanoyl-[acyl-carrier-protein]:NADP+ oxidoreductase | NADP + HMA ⇌ H+ + NADPH + 3-oxotetradecanoyl-acp | cytosol | 1.1.1.100 | scaffold00007_168353_167583 | -
Octanoyl-[acyl-carrier protein]:malonyl-[acyl-carrier-protein] C-acyltransferase (decarboxylating) | H+ + Octanoyl-ACP + Malonyl-acyl-carrierprotein- → CO2 + 3-oxodecanoyl-acp + ACP | cytosol | 2.3.1.179, 2.3.1.41 | scaffold00002_371458_372717 or scaffold00010_36186_34948 or scaffold00018_9878_8634 | -
(3R)-3-Hydroxydecanoyl-[acyl-carrier-protein]:NADP+ oxidoreductase | H+ + NADPH + 3-oxodecanoyl-acp → NADP + (R)-3-Hydroxydecanoyl-[acyl-carrier protein] | cytosol | 1.1.1.100 | scaffold00007_168353_167583 | -
3-oxoacyl-[acyl-carrier-protein] synthase III, beta-ketoacyl-ACP synthase III / 3-ketoacyl-acyl carrier protein synthase III (KAS III) | Acetyl-CoA + ACP ⇌ CoA + Acetyl-ACP | cytosol | 2.3.1.179 | scaffold00002_371458_372717 or scaffold00010_36186_34948 or scaffold00018_9878_8634 | -
Acyl-[acyl-carrier-protein]:malonyl-[acyl-carrier-protein] C-acyltransferase (decarboxylating) | H+ + Malonyl-acyl-carrierprotein- + Acetyl-ACP → CO2 + Acetoacetyl-ACP + ACP | cytosol | 2.3.1.179, 2.3.1.41 | scaffold00002_371458_372717 or scaffold00010_36186_34948 or scaffold00018_9878_8634 | -
Tetradecanoyl-[acyl-carrier protein]:malonyl-[acyl-carrier-protein] C-acyltransferase (decarboxylating) | H+ + Malonyl-acyl-carrierprotein- + Myristoyl-ACP → CO2 + 3-oxohexadecanoyl-acp + ACP | cytosol | 2.3.1.179, 2.3.1.41 | scaffold00002_371458_372717 or scaffold00010_36186_34948 or scaffold00018_9878_8634 | -
dodecanoyl-[acyl-carrier-protein]:malonyl-[acyl-carrier-protein] C-acyltransferase (decarboxylating) | H+ + Malonyl-acyl-carrierprotein- + Dodecanoyl-ACP → CO2 + 3-oxotetradecanoyl-acp + ACP | cytosol | 2.3.1.179, 2.3.1.41 | scaffold00002_371458_372717 or scaffold00010_36186_34948 or scaffold00018_9878_8634 | -
butyryl-[acyl-carrier protein]:malonyl-[acyl-carrier-protein] C-acyltransferase (decarboxylating) | H+ + Malonyl-acyl-carrierprotein- + Butyryl-ACP → CO2 + 3-Oxohexanoyl-[acp] + ACP | cytosol | 2.3.1.179, 2.3.1.41 | scaffold00002_371458_372717 or scaffold00010_36186_34948 or scaffold00018_9878_8634 | -
Decanoyl-[acyl-carrier protein]:malonyl-[acyl-carrier-protein] C-acyltransferase (decarboxylating) | H+ + Malonyl-acyl-carrierprotein- + Decanoyl-ACP → CO2 + 3-oxododecanoyl-acp + ACP | cytosol | 2.3.1.179, 2.3.1.41 | scaffold00002_371458_372717 or scaffold00010_36186_34948 or scaffold00018_9878_8634 | -
hexanoyl-[acyl-carrier protein]:malonyl-[acyl-carrier-protein] C-acyltransferase (decarboxylating) | H+ + Malonyl-acyl-carrierprotein- + Hexanoyl-ACP → CO2 + 3-oxooctanoyl-acp + ACP | cytosol | 2.3.1.179, 2.3.1.41 | scaffold00002_371458_372717 or scaffold00010_36186_34948 or scaffold00018_9878_8634 | -
3-oxoacyl-[acyl-carrier-protein] reductase (n-C12:1) | H+ + NADPH + 3-oxo-cis-dodec-5-enoyl-[acyl-carrier protein] ⇌ NADP + (R)-3-hydroxy-cis-dodec-5-enoyl-[acyl-carrier protein] | cytosol | 1.1.1.100 | scaffold00007_168353_167583 | -
3-oxoacyl-[acyl-carrier-protein] reductase (n-C14:1) | H+ + NADPH + 3-oxo-cis-myristol-7-eoyl-[acyl-carrier protein] ⇌ NADP + (R)-3-hydroxy-cis-myristol-7-eoyl-[acyl-carrier protein] | cytosol | 1.1.1.100 | scaffold00007_168353_167583 | -
3-oxoacyl-[acyl-carrier-protein] reductase (n-C16:1) | H+ + NADPH + 3-oxo-cis-palm-9-eoyl-[acyl-carrier protein] ⇌ NADP + (R)-3-hydroxy-cis-palm-9-eoyl-[acyl-carrier protein] | cytosol | 1.1.1.100 | scaffold00007_168353_167583 | -
3-oxoacyl-[acyl-carrier-protein] reductase (n-C18:0) | H+ + NADPH + 3-Oxooctadecanoyl-[acyl-carrier protein] ⇌ NADP + R-3-Hydroxyoctadecanoyl-acyl-carrierprotein- | cytosol | 1.1.1.100 | scaffold00007_168353_167583 | -
3-oxoacyl-[acyl-carrier-protein] reductase (n-C18:1) | H+ + NADPH + 3-oxo-cis-vacc-11-enoyl-[acyl-carrier protein] ⇌ NADP + (R)-3-hydroxy-cis-vacc-11-enoyl-[acyl-carrier protein] | cytosol | 1.1.1.100 | scaffold00007_168353_167583 | -

Subsystem: even iso-branched-chain fatty acid biosynthesis